Fatty acid biosynthesis in Gardnerella vaginalis
Subsystem of 2702.93 (emmamglass/bacterialvaginosis_interactions), a genome-scale metabolic model of Gardnerella vaginalis. It holds 33 reactions and 6 genes.
The model file names no subsystems; reactions are grouped by the subsystem or pathway that their identifiers have in BiGG, VMH, KEGG or MetaCyc, so a group may be only a fragment of its pathway.
The model names genes by KEGG entries, such as sij:SCIP_0629. These are probably homologs, not this organism's own genes.

reaction | equation | compartment | EC | gene rule | PMID
rxn37337_c: Acyl-Coenzyme A Ligase | Palmitate + ATP + CoA → Palmitoyl-CoA + PPi + AMP + H+ | cytosol | 6.2.1.3 | sij:SCIP_0629 or pdo:PSDT_0775 or btp:D805_1107 | -
rxn38489_c: 3-Oxo-Dodecanoyl-[Acyl-Carrier Protein] Reductase | D-3-Hydroxydodecanoyl-[acp] + NADP ⇌ 3-oxododecanoyl-acp + NADPH | cytosol | 1.1.1.100, 2.3.1.85, 2.3.1.86 | bang:BBAG_0159 or dwd:DSCW_59070 | -
rxn38487_c: 3-oxo-dodecanoyl-[acyl-carrier protein] synthase | Decanoyl-ACP + Malonyl-acyl-carrierprotein- ⇌ CO2 + 3-oxododecanoyl-acp + ACP | cytosol | 2.3.1.179, 2.3.1.180, 2.3.1.41 | bang:BBAG_0159 | -
rxn31276_c: 3-oxoacyl-[acyl-carrier-protein] synthase | Myristoyl-ACP + Malonyl-acyl-carrierprotein- ⇌ 3-oxohexadecanoyl-acp + CO2 + ACP | cytosol | 2.3.1.179, 2.3.1.180, 2.3.1.41 | bang:BBAG_0159 | -
rxn31257_c: (3R)-3-Hydroxypalmitoyl-[acyl-carrier-protein]:NADP+ oxidoreductase | R-3-hydroxypalmitoyl-acyl-carrierprotein- + NADP + 2 H+ ⇌ NADPH + 3-oxohexadecanoyl-acp | cytosol | 1.1.1.100, 2.3.1.85, 2.3.1.86 | bang:BBAG_0159 or dwd:DSCW_59070 | -
rxn37965_c: Acetoacetyl-[Acyl-Carrier Protein] Synthase | Acetyl-ACP + Malonyl-acyl-carrierprotein- ⇌ Acetoacetyl-ACP + CO2 + ACP | cytosol | 2.3.1.179, 2.3.1.180, 2.3.1.41 | bang:BBAG_0159 | -
rxn31254_c: (3R)-3-Hydroxybutanoyl-[acyl-carrier protein]:NADP+ oxidoreductase | (R)-3-Hydroxybutanoyl-[acyl-carrier protein] + NADP ⇌ NADPH + Acetoacetyl-ACP | cytosol | 1.1.1.100, 2.3.1.85, 2.3.1.86 | bang:BBAG_0159 or dwd:DSCW_59070 | -
rxn30096_c: 3-Oxoacyl-[Acyl-Carrier-Protein] Synthase Homolog | hexadecanoyl-acp + H+ + Malonyl-acyl-carrierprotein- ⇌ 3-Oxostearoyl-[acp] + CO2 + ACP | cytosol | 2.3.1.-, 2.3.1.179, 2.3.1.41 | bang:BBAG_0159 | -
rxn38490_c: Beta-Ketoacyl-Acp Synthetase | Dodecanoyl-ACP + Malonyl-acyl-carrierprotein- ⇌ CO2 + 3-oxotetradecanoyl-acp + ACP | cytosol | 2.3.1.179, 2.3.1.180, 2.3.1.41 | bang:BBAG_0159 | -
rxn38492_c: 3-Oxo-Meristoyl-[Acyl-Carrier Protein] Reductase | HMA + NADP ⇌ 3-oxotetradecanoyl-acp + NADPH | cytosol | 1.1.1.100, 2.3.1.85, 2.3.1.86 | bang:BBAG_0159 or dwd:DSCW_59070 | -
rxn30156_c: FabD | Malonyl-CoA + H+ + ACP ⇌ CoA + Malonyl-acyl-carrierprotein- | cytosol | 2.3.1.39, 2.3.1.85, 2.3.1.86 | bang:BBAG_0159 | -
rxn38486_c: 3-oxo-decanoyl-[acyl-carrier protein] synthase | Octanoyl-ACP + Malonyl-acyl-carrierprotein- ⇌ 3-oxodecanoyl-acp + CO2 + ACP | cytosol | 2.3.1.179, 2.3.1.180, 2.3.1.41 | bang:BBAG_0159 | -
rxn31255_c: (3R)-3-Hydroxydecanoyl-[acyl-carrier-protein]:NADP+ oxidoreductase | (R)-3-Hydroxydecanoyl-[acyl-carrier protein] + NADP ⇌ NADPH + H+ + 3-oxodecanoyl-acp | cytosol | 1.1.1.100, 2.3.1.85, 2.3.1.86 | bang:BBAG_0159 or dwd:DSCW_59070 | -
rxn31225_c: 3-oxoacyl-[acyl-carrier-protein] synthase III, beta-ketoacyl-ACP synthase III / 3-ketoacyl-acyl carrier protein synthase III (KAS III) | Acetyl-CoA + ACP ⇌ CoA + Acetyl-ACP | cytosol | 2.3.1.179, 2.3.1.180, 2.3.1.38 | bang:BBAG_0159 | -
rxn38482_c: 3-oxo-hexanoyl-[acyl-carrier protein] synthase | Butyryl-ACP + Malonyl-acyl-carrierprotein- ⇌ 3-Oxohexanoyl-[acp] + CO2 + ACP | cytosol | 2.3.1.179, 2.3.1.180, 2.3.1.41 | bang:BBAG_0159 | -
rxn38484_c: 3-Hydroxyhexanoyl-[Acyl-Carrier Protein] Reductase | NADP + D-3-Hydroxyhexanoyl-[acp] ⇌ NADPH + 3-Oxohexanoyl-[acp] | cytosol | 1.1.1.100, 2.3.1.85, 2.3.1.86 | bang:BBAG_0159 or dwd:DSCW_59070 | -
rxn38485_c: 3-oxo-octanoyl-[acyl-carrier protein] synthase | H+ + Hexanoyl-ACP + Malonyl-acyl-carrierprotein- ⇌ CO2 + 3-oxooctanoyl-acp + ACP | cytosol | 2.3.1.179, 2.3.1.180, 2.3.1.41 | bang:BBAG_0159 | -
rxn31256_c: (3R)-3-Hydroxyoctanoyl-[acyl-carrier-protein]:NADP+ oxidoreductase | (R)-3-Hydroxyoctanoyl-[acyl-carrier protein] + NADP ⇌ 3-oxooctanoyl-acp + NADPH + H+ | cytosol | 1.1.1.100, 2.3.1.85, 2.3.1.86 | bang:BBAG_0159 or dwd:DSCW_59070 | -
rxn25749_c: Trans Dodec-2-Enoyl-[Acp] Reductase | Dodecanoyl-ACP + NAD ⇌ (2E)-Dodecenoyl-[acp] + NADH + 2 H+ | cytosol | 1.3.1.9, 2.3.1.86 | bang:BBAG_0159 | -
rxn31325_c: Fatty-Acid Synthase | D-3-Hydroxydodecanoyl-[acp] ⇌ H2O + (2E)-Dodecenoyl-[acp] | cytosol | 2.3.1.85, 2.3.1.86, 4.2.1.58 | bang:BBAG_0159 | -
rxn31272_c: 2enoyl-acp reductase (c10:0) | Decanoyl-ACP + NAD ⇌ (2E)-Decenoyl-[acp] + NADH + 2 H+ | cytosol | 1.3.1.9, 2.3.1.86 | bang:BBAG_0159 | -
rxn31324_c: Fatty-Acid Synthase | (R)-3-Hydroxydecanoyl-[acyl-carrier protein] ⇌ H2O + H+ + (2E)-Decenoyl-[acp] | cytosol | 2.3.1.85, 2.3.1.86, 4.2.1.58 | bang:BBAG_0159 | -
rxn31323_c: Fatty-Acid Synthase | (R)-3-Hydroxyoctanoyl-[acyl-carrier protein] ⇌ (2E)-Octenoyl-[acp] + H2O | cytosol | 2.3.1.85, 2.3.1.86, 4.2.1.58 | bang:BBAG_0159 | -
rxn25746_c: Trans Oct-2-Enoyl-[Acp] Reductase | Octanoyl-ACP + NAD ⇌ NADH + H+ + (2E)-Octenoyl-[acp] | cytosol | 1.3.1.9, 2.3.1.86 | bang:BBAG_0159 | -
rxn31326_c: Fatty-Acid Synthase | HMA ⇌ (2E)-Tetradecenoyl-[acp] + H2O | cytosol | 2.3.1.85, 2.3.1.86, 4.2.1.59 | bang:BBAG_0159 | -
rxn31275_c: C-acyltransferase(decarboxylating, oxoacyl- and enoyl-reducing) | NAD + Myristoyl-ACP ⇌ NADH + 2 H+ + (2E)-Tetradecenoyl-[acp] | cytosol | 1.3.1.9, 2.3.1.86 | bang:BBAG_0159 | -
rxn31277_c: 2enoyl-acp reductase (c16:0) | NAD + hexadecanoyl-acp ⇌ (2E)-Hexadecenoyl-[acp] + NADH + H+ | cytosol | 1.3.1.9, 2.3.1.86 | bang:BBAG_0159 | -
rxn31327_c: Fatty-Acid Synthase | 2 H+ + R-3-hydroxypalmitoyl-acyl-carrierprotein- ⇌ H2O + (2E)-Hexadecenoyl-[acp] | cytosol | 2.3.1.85, 2.3.1.86, 4.2.1.61 | bang:BBAG_0159 | -
rxn25745_c: Trans Hex-2-Enoyl-[Acp]-Reductase | Hexanoyl-ACP + NAD ⇌ (2E)-Hexenoyl-[acp] + NADH + H+ | cytosol | 1.3.1.9, 2.3.1.86 | bang:BBAG_0159 | -
rxn31322_c: Fatty-Acid Synthase | D-3-Hydroxyhexanoyl-[acp] ⇌ H2O + (2E)-Hexenoyl-[acp] | cytosol | 2.3.1.85, 2.3.1.86, 4.2.1.58 | bang:BBAG_0159 | -
rxn31253_c: 2enoyl-acp reductase (c4:0) | Butyryl-ACP + NAD ⇌ But-2-enoyl-[acyl-carrier protein] + NADH + 2 H+ | cytosol | 1.3.1.9, 2.3.1.86 | bang:BBAG_0159 | -
rxn31321_c: Crotonoyl-[Acyl-Carrier-Protein] Hydratase | (R)-3-Hydroxybutanoyl-[acyl-carrier protein] ⇌ H2O + But-2-enoyl-[acyl-carrier protein] | cytosol | 4.2.1.58 | bang:BBAG_0159 | -
rxn38011_c: ACCOACr | ATP + Acetyl-CoA + H2CO3 → ADP + Phosphate + H+ + Malonyl-CoA | cytosol | 6.4.1.2 | bado:BBMN23_0282 | -